One subsystem of AGORA2 Succiniclasticum ruminis DSM 9236, a genome-scale metabolic model of Succiniclasticum ruminis DSM 9236, version 2.01: 3 reactions and 2 genes.

- Dimethylallyl diphosphate + Isopentenyl diphosphate → Geranyl diphosphate + Diphosphate in the cytosol. Dimethylallyltranstransferase (EC 2.5.1.1), encoded by unknown genes and BM159_RS07525 and unknown gene. Rhea 22411; KEGG R01658; MetaNetX MNXR97512.
- Geranyl diphosphate + Isopentenyl diphosphate → Farnesyl diphosphate + Diphosphate in the cytosol. Geranyltranstransferase (EC 2.5.1.10), encoded by unknown gene and BM159_RS07525 and unknown genes. Rhea 19364; KEGG R02003; MetaNetX MNXR99634.
- Farnesyl diphosphate + Isopentenyl diphosphate → Diphosphate + trans,trans,cis-Geranylgeranyl diphosphate in the cytosol. Farnesyltranstransferase (Trans, Trans, Cis-Geranylgeranyl Diphosphate-Generating) (EC 2.5.1.-), encoded by BM159_RS02335. MetaNetX MNXR99666.

Genes: BM159_RS07525, BM159_RS02335

Subsystem: Cholesterol metabolism